One subsystem of YL31 (AGStecher/OMM12-Resource), a genome-scale metabolic model of Flavonifractor plautii: 19 reactions and 4 genes.

1. Succinyl-CoA:acetyl-CoA C-acyltransferase, EC 2.3.1.9, 2.3.1.16
   CoA + 3-Oxoadipyl-CoA => Acetyl-CoA + Succinyl-CoA  (cytosol)
   Genes: QQR04640_1 or QQR07186_1 or QQR07521_1 or QQR07581_1

2. acetyl-CoA:propanoyl-CoA 2-C-acetyltransferase, EC 2.3.1.9, 2.3.1.16
   Acetyl-CoA + Propionyl-CoA <=> CoA + 2-Methylacetoacetyl-CoA  (cytosol)
   Genes: QQR04640_1 or QQR07186_1 or QQR07521_1 or QQR07581_1

3. butanoyl-CoA:acetyl-CoA C-butanoyltransferase, EC 2.3.1.9, 2.3.1.16
   Acetyl-CoA + Butyryl-CoA <=> CoA + 3-Oxohexanoyl-CoA  (cytosol)
   Genes: QQR04640_1 or QQR07186_1 or QQR07521_1 or QQR07581_1

4. Octanoyl-CoA:acetyl-CoA C-acyltransferase, EC 2.3.1.9, 2.3.1.16
   Acetyl-CoA + Octanoyl-CoA <=> CoA + 3-Oxodecanoyl-CoA  (cytosol)
   Genes: QQR04640_1 or QQR07186_1 or QQR07521_1 or QQR07581_1

5. myristoyl-CoA:acetylCoA C-myristoyltransferase, EC 2.3.1.9, 2.3.1.16
   Acetyl-CoA + Myristoyl-CoA <=> CoA + 3-Oxopalmitoyl-CoA  (cytosol)
   Genes: QQR04640_1 or QQR07186_1 or QQR07521_1 or QQR07581_1

6. Decanoyl-CoA:acetyl-CoA C-acyltransferase, EC 2.3.1.9, 2.3.1.16
   Acetyl-CoA + Decanoyl-CoA <=> CoA + 3-Oxododecanoyl-CoA  (cytosol)
   Genes: QQR04640_1 or QQR07186_1 or QQR07521_1 or QQR07581_1

7. Hexanoyl-CoA:acetyl-CoA C-acyltransferase, EC 2.3.1.9, 2.3.1.16
   Acetyl-CoA + Hexanoyl-CoA <=> CoA + 3-Oxooctanoyl-CoA  (cytosol)
   Genes: QQR04640_1 or QQR07186_1 or QQR07521_1 or QQR07581_1

8. rxn03796, EC 2.3.1.9, 2.3.1.16
   CoA + Benzoyl acetyl-CoA <=> H+ + Acetyl-CoA + Benzoyl-CoA  (cytosol)
   Genes: QQR04640_1 or QQR07186_1 or QQR07521_1 or QQR07581_1

9. Acyl-CoA:acetyl-CoA C-acyltransferase, EC 2.3.1.9, 2.3.1.16
   Acetyl-CoA + Acyl-CoA <=> CoA + 3-Oxoacyl-CoA  (cytosol)
   Genes: QQR04640_1 or QQR07186_1 or QQR07521_1 or QQR07581_1

10. Lauroyl-CoA:acetyl-CoA C-acyltransferase, EC 2.3.1.9, 2.3.1.16
   Acetyl-CoA + Lauroyl-CoA <=> CoA + 3-Oxotetradecanoyl-CoA  (cytosol)
   Genes: QQR04640_1 or QQR07186_1 or QQR07521_1 or QQR07581_1

11. rxn07681, EC 2.3.1.9, 2.3.1.16
   Acetyl-CoA + OPC6-CoA <=> CoA + 3-Oxo-OPC8-CoA  (cytosol)
   Genes: QQR04640_1 or QQR07186_1 or QQR07521_1 or QQR07581_1

12. rxn07685, EC 2.3.1.9, 2.3.1.16
   Acetyl-CoA + OPC4-CoA <=> CoA + 3-Oxo-OPC6-CoA  (cytosol)
   Genes: QQR04640_1 or QQR07186_1 or QQR07521_1 or QQR07581_1

13. rxn07689, EC 2.3.1.9, 2.3.1.16
   Acetyl-CoA + (+)-7-Isojasmonic acid CoA <=> CoA + 3-Oxo-OPC4-CoA  (cytosol)
   Genes: QQR04640_1 or QQR07186_1 or QQR07521_1 or QQR07581_1

14. rxn07727, EC 2.3.1.9, 2.3.1.16
   Acetyl-CoA + (4Z,7Z,10Z,13Z,16Z,19Z)-Docosahexaenoyl-CoA <=> CoA + (6Z,9Z,12Z,15Z,18Z,21Z)-3-Oxotetracosahexa-6,9,12,15,18,21-enoyl-CoA  (cytosol)
   Genes: QQR04640_1 or QQR07186_1 or QQR07521_1 or QQR07581_1

15. rxn07743, EC 2.3.1.9, 2.3.1.16
   Acetyl-CoA + (4Z,7Z,10Z,13Z,16Z)-Docosapentaenoyl-CoA <=> CoA + (6Z,9Z,12Z,15Z,18Z)-3-Oxotetracosapenta-6,9,12,15,18-enoyl-CoA  (cytosol)
   Genes: QQR04640_1 or QQR07186_1 or QQR07521_1 or QQR07581_1

16. 7-methyl-3-oxo-6-octenoyl-CoA:acetyl-CoA C-acyltransferase, EC 2.3.1.9, 2.3.1.16
   CoA + 7-Methyl-3-oxo-6-octenoyl-CoA <=> Acetyl-CoA + 5-Methylhex-4-enoyl-CoA  (cytosol)
   Genes: QQR04640_1 or QQR07186_1 or QQR07521_1 or QQR07581_1

17. 3-methylcrotonyl-CoA:acetyl-CoA C-acyltransferase, EC 2.3.1.9, 2.3.1.16
   CoA + 5-Methyl-3-oxo-4-hexenoyl-CoA <=> H+ + Acetyl-CoA + Dimethylacryloyl-CoA  (cytosol)
   Genes: QQR04640_1 or QQR07186_1 or QQR07521_1 or QQR07581_1

18. acetyl-CoA C-acyltransferase, putative / 3-ketoacyl-CoA thiolase, putative, EC 2.3.1.9, 2.3.1.16
   CoA + 3alpha,7alpha-Dihydroxy-5beta-24-oxocholestanoyl-CoA => Propionyl-CoA + Chenodeoxyglycocholoyl-CoA  (cytosol)
   Genes: QQR04640_1 or QQR07186_1 or QQR07521_1 or QQR07581_1

19. 3-ketoacyl-CoA thiolase, EC 2.3.1.9, 2.3.1.16
   CoA + 3-Oxostearoyl-CoA => H+ + Acetyl-CoA + Palmitoyl-CoA  (cytosol)
   Genes: QQR04640_1 or QQR07186_1 or QQR07521_1 or QQR07581_1

Subsystem: ethylbenzene degradation (anaerobic)